# Biosynthesis of secondary metabolites - Neisseria musculi (part 2 of 2)
KEGG pathway nmus01110
Organism: Neisseria musculi (Prokaryotes > Bacteria > Betaproteobacteria > Neisseria)
The steps and any description are KEGG's general ones. This genome's genes are matched to them by orthology.

Further reactions
- Demethylmenaquinol <=> Menaquinol. Demethylmenaquinol + S-Adenosyl-L-methionine <=> Menaquinol + S-Adenosyl-L-homocysteine (R09736, EC 2.1.1.163). Catalysed by demethylmenaquinone methyltransferase / 2-methoxy-6-polyprenyl-1,4-benzoquinol methylase: H7A79_0933.
- 3,4-Dihydroxy-L-phenylalanine <=> 4,5-seco-Dopa. 3,4-Dihydroxy-L-phenylalanine + Oxygen <=> 4,5-seco-Dopa (R08836, EC 1.13.11.-). Catalysed by 4,5-DOPA dioxygenase extradiol: H7A79_1877.
- D-Mannose 6-phosphate <=> D-Mannose 1-phosphate (R01818, EC 5.4.2.8). Catalysed by phosphomannomutase / phosphoglucomutase: H7A79_0309.
- Uroporphyrinogen III <=> Precorrin 2. 2 S-Adenosyl-L-methionine + Uroporphyrinogen III <=> 2 S-Adenosyl-L-homocysteine + Precorrin 2 (R03194, EC 2.1.1.107). Catalysed by uroporphyrin-III C-methyltransferase: H7A79_0454.
- Anthraniloyl-CoA <=> 2-Methylquinolin-4-ol. Anthraniloyl-CoA + 2 Malonyl-CoA <=> 2-Methylquinolin-4-ol + 3 CO2 + 3 CoA (R12049, EC 2.3.1.-). Catalysed by acyl carrier protein: acpP (H7A79_0040), H7A79_2242, H7A79_2243.
- Indoleglycerol phosphate <=> Indole. Indoleglycerol phosphate <=> Indole + D-Glyceraldehyde 3-phosphate (R02340, EC 4.2.1.20). Catalysed by tryptophan synthase alpha chain: trpA; tryptophan synthase beta chain: trpB.
- L-Methionine <=> S-Adenosyl-L-methionine. Orthophosphate + Diphosphate + S-Adenosyl-L-methionine <=> ATP + L-Methionine + H2O (R00177, EC 2.5.1.6). Catalysed by S-adenosylmethionine synthetase: metK (H7A79_1687).
- Prephenate <=> L-Arogenate. Oxaloacetate + L-Arogenate <=> L-Aspartate + Prephenate (R01731, EC 2.6.1.57). Catalysed by aromatic-amino-acid transaminase: H7A79_1169.
- L-Arogenate <=> L-Phenylalanine. L-Arogenate <=> L-Phenylalanine + H2O + CO2 (R00691, EC 4.2.1.51). Catalysed by chorismate mutase / prephenate dehydratase: pheA.
- L-Glutamate + L-Cysteine => gamma-L-Glutamyl-L-cysteine. ATP + L-Glutamate + L-Cysteine <=> ADP + Orthophosphate + gamma-L-Glutamyl-L-cysteine (R00894, EC 6.3.2.2). Catalysed by glutamate---cysteine ligase: gshA (H7A79_1223).
- trans,trans-Farnesyl diphosphate <=> di-trans,poly-cis-Undecaprenyl diphosphate. trans,trans-Farnesyl diphosphate + 8 Isopentenyl diphosphate <=> di-trans,poly-cis-Undecaprenyl diphosphate + 8 Diphosphate (R06447, EC 2.5.1.31). Catalysed by undecaprenyl diphosphate synthase: uppS (H7A79_2345).
- trans,trans-Farnesyl diphosphate <=> all-trans-Octaprenyl diphosphate. trans,trans-Farnesyl diphosphate + 5 Isopentenyl diphosphate <=> all-trans-Octaprenyl diphosphate + 5 Diphosphate (R09248, EC 2.5.1.90). Catalysed by octaprenyl-diphosphate synthase: H7A79_2779.
- Acyl-carrier protein + Malonyl-CoA <=> Malonyl-[acyl-carrier protein]. Malonyl-CoA + Acyl-carrier protein <=> CoA + Malonyl-[acyl-carrier protein] (R01626, EC 2.3.1.39). Catalysed by [acyl-carrier-protein] S-malonyltransferase: fabD (H7A79_2498).
- Acetyl-CoA <=> Malonyl-CoA. ATP + Acetyl-CoA + HCO3- <=> ADP + Orthophosphate + Malonyl-CoA (R00742, EC 6.4.1.2). Catalysed by acetyl-CoA carboxylase, biotin carboxylase subunit: accC (H7A79_1936); acetyl-CoA carboxylase carboxyl transferase subunit alpha: accA (H7A79_1323); acetyl-CoA carboxylase carboxyl transferase subunit beta: accD (H7A79_2459); acetyl-CoA carboxylase biotin carboxyl carrier protein: accB (H7A79_1937).
- Acetaldehyde <=> Acetate. Acetaldehyde + NAD+ + H2O <=> Acetate + NADH + H+ (R00710, EC 1.2.1.3). Catalysed by aldehyde dehydrogenase (NAD+): H7A79_2108.
- Malonyl-CoA <=> Dodecanoyl-[acyl-carrier protein]. Malonyl-CoA + Acetyl-CoA <=> Dodecanoyl-[acyl-carrier protein] (R11671). Catalysed by 3-oxoacyl-[acyl-carrier protein] reductase: fabG (H7A79_0953), H7A79_2258; enoyl-[acyl-carrier protein] reductase I: fabI (H7A79_2467); [acyl-carrier-protein] S-malonyltransferase: fabD.
- L-Aspartate <=> Oxaloacetate. L-Aspartate + 2-Oxoglutarate <=> Oxaloacetate + L-Glutamate (R00355, EC 2.6.1.1). Catalysed by aspartate aminotransferase: H7A79_1431.
- Pyruvate <=> Phosphoenolpyruvate. ATP + Pyruvate + H2O <=> AMP + Phosphoenolpyruvate + Orthophosphate (R00199, EC 2.7.9.2). Catalysed by pyruvate, water dikinase: ppsA (H7A79_1674).
- Pyruvate <=> Phosphoenolpyruvate. ATP + Pyruvate <=> ADP + Phosphoenolpyruvate (R00200, EC 2.7.1.40). Catalysed by pyruvate kinase: pyk (H7A79_2018).
- Pyruvate <=> Acetyl-CoA. Pyruvate + CoA + NAD+ <=> Acetyl-CoA + CO2 + NADH + H+ (R00209, EC 1.2.1.104). Catalysed by pyruvate dehydrogenase E1 component: aceE (H7A79_0123); dihydrolipoyl dehydrogenase: lpdA, H7A79_0365; pyruvate dehydrogenase E2 component (dihydrolipoyllysine-residue acetyltransferase): aceF (H7A79_0124).
- 4-Coumarate <=> 4-Hydroxystyrene. 4-Coumarate <=> 4-Hydroxystyrene + CO2 (R02952, EC 4.1.1.102). Catalysed by flavin prenyltransferase: H7A79_0424.
- L-Tyrosine <=> 3-(4-Hydroxyphenyl)pyruvate. L-Tyrosine + 2-Oxoglutarate <=> 3-(4-Hydroxyphenyl)pyruvate + L-Glutamate (R00734, EC 2.6.1.1, 2.6.1.57, 2.6.1.9). Catalysed by aspartate aminotransferase: H7A79_1431; histidinol-phosphate aminotransferase: hisC; aromatic-amino-acid transaminase: H7A79_1169.
- Dimethylallyl diphosphate <=> tRNA containing 6-isopentenyladenosine. Dimethylallyl diphosphate + tRNA adenine <=> Diphosphate + tRNA containing 6-isopentenyladenosine (R01122, EC 2.5.1.75). Catalysed by tRNA dimethylallyltransferase: miaA (H7A79_0275).
- Dimethylallyl diphosphate <=> 1-Hydroxy-2-methyl-2-butenyl 4-diphosphate. Dimethylallyl diphosphate + 2 Oxidized ferredoxin + H2O <=> 1-Hydroxy-2-methyl-2-butenyl 4-diphosphate + 2 Reduced ferredoxin + 2 H+ (R08210, EC 1.17.7.4). Catalysed by 4-hydroxy-3-methylbut-2-en-1-yl diphosphate reductase: ispH.
- Menaquinone <=> Menaquinol. Menaquinone + H+ + NADH <=> Menaquinol + NAD+ (R02964, EC 1.6.5.2). Catalysed by NAD(P)H dehydrogenase (quinone): wrbA (H7A79_2040).
- Phylloquinol <=> Phylloquinone. Phylloquinone + NADH + H+ <=> Phylloquinol + NAD+ (R03816, EC 1.6.5.2). Catalysed by NAD(P)H dehydrogenase (quinone): wrbA.
- L-Valine <=> 3-Methyl-2-oxobutanoic acid. L-Valine + Pyruvate <=> 3-Methyl-2-oxobutanoic acid + L-Alanine (R01215, EC 2.6.1.66). Catalysed by alanine-synthesizing transaminase: H7A79_1925.
- 2-Oxoglutarate <=> Succinyl-CoA. 2-Oxoglutarate + CoA + NAD+ <=> Succinyl-CoA + CO2 + NADH + H+ (R08549, EC 1.2.1.105). Catalysed by 2-oxoglutarate dehydrogenase E1 component: sucA (H7A79_0551); dihydrolipoyl dehydrogenase: lpdA, H7A79_0365; 2-oxoglutarate dehydrogenase E2 component (dihydrolipoamide succinyltransferase): sucB (H7A79_0552).
- L-Glutamate <=> L-Glutamyl 5-phosphate. ATP + L-Glutamate <=> ADP + L-Glutamyl 5-phosphate (R00239, EC 2.7.2.11). Catalysed by glutamate 5-kinase: proB (H7A79_2064).
- L-Glutamate <=> N-Acetyl-L-glutamate. Acetyl-CoA + L-Glutamate <=> CoA + N-Acetyl-L-glutamate (R00259, EC 2.3.1.1). Catalysed by glutamate N-acetyltransferase / amino-acid N-acetyltransferase: H7A79_0269.
- N-Acetyl-L-glutamate <=> N-Acetyl-L-glutamate 5-phosphate. ATP + N-Acetyl-L-glutamate <=> ADP + N-Acetyl-L-glutamate 5-phosphate (R02649, EC 2.7.2.8). Catalysed by acetylglutamate kinase: H7A79_0701.
- Uroporphyrinogen I <=> Coproporphyrinogen I. Uroporphyrinogen I <=> Coproporphyrinogen I + 4 CO2 (R04972, EC 4.1.1.37). Catalysed by uroporphyrinogen decarboxylase: hemE.
- 3-Phospho-D-glycerate <=> 3-Phospho-D-glyceroyl phosphate. ATP + 3-Phospho-D-glycerate <=> ADP + 3-Phospho-D-glyceroyl phosphate (R01512, EC 2.7.2.3). Catalysed by phosphoglycerate kinase: H7A79_2176.
- L-Serine <=> Pyruvate. L-Serine <=> Pyruvate + Ammonia (R00220, EC 4.3.1.17, 4.3.1.19). Catalysed by L-serine dehydratase: H7A79_1912; threonine dehydratase: ilvA (H7A79_0690).
- L-Serine <=> O-Phospho-L-serine. O-Phospho-L-serine + H2O <=> L-Serine + Orthophosphate (R00582, EC 3.1.3.3). Catalysed by phosphoserine phosphatase: serB (H7A79_0559).
- O-Phospho-L-serine <=> 3-Phosphonooxypyruvate. O-Phospho-L-serine + 2-Oxoglutarate <=> 3-Phosphonooxypyruvate + L-Glutamate (R04173, EC 2.6.1.52). Catalysed by phosphoserine aminotransferase: serC (H7A79_1548).
- 2-(2'-Methylthio)ethylmalic acid <=> 3-(2'-Methylthio)ethylmalic acid (R08620, EC 4.2.1.170). Catalysed by 3-isopropylmalate/(R)-2-methylmalate dehydratase large subunit: leuC.
- 2-Oxo-5-methylthiopentanoic acid <=> Homomethionine. 2-Oxo-5-methylthiopentanoic acid + L-Amino acid <=> Homomethionine + 2-Oxo acid (R08622, EC 2.6.1.-). Catalysed by branched-chain amino acid aminotransferase: ilvE.
- L-Homocysteine <=> L-Methionine. 5-Methyltetrahydropteroyltri-L-glutamate + L-Homocysteine <=> Tetrahydropteroyltri-L-glutamate + L-Methionine (R04405, EC 2.1.1.14). Catalysed by 5-methyltetrahydropteroyltriglutamate--homocysteine methyltransferase: metE (H7A79_1954).
- D-Glycerate <=> 2-Phospho-D-glycerate. D-Glycerate + ATP <=> 2-Phospho-D-glycerate + ADP (R08572, EC 2.7.1.165). Catalysed by glycerate 2-kinase: H7A79_2525.
- 2-Phospho-D-glycerate <=> Phosphoenolpyruvate. 2-Phospho-D-glycerate <=> Phosphoenolpyruvate + H2O (R00658, EC 4.2.1.11). Catalysed by enolase 1/2/3: eno (H7A79_1521).
- 2-Phospho-D-glycerate <=> 3-Phospho-D-glycerate (R01518, EC 5.4.2.11). Catalysed by 2,3-bisphosphoglycerate-dependent phosphoglycerate mutase: H7A79_1853.
- Ammonia <=> L-Glutamine. L-Glutamine + H2O <=> L-Glutamate + Ammonia (R00256, EC 6.3.5.5). Catalysed by carbamoyl-phosphate synthase large subunit: H7A79_1737, carB; carbamoyl-phosphate synthase small subunit: carA.
- L-Proline <=> (S)-1-Pyrroline-5-carboxylate. L-Proline + NAD+ <=> (S)-1-Pyrroline-5-carboxylate + NADH + H+ (R01248, EC 1.5.1.2). Catalysed by pyrroline-5-carboxylate reductase: proC (H7A79_2237).
- L-Proline <=> (S)-1-Pyrroline-5-carboxylate. L-Proline + NADP+ <=> (S)-1-Pyrroline-5-carboxylate + NADPH + H+ (R01251, EC 1.5.1.2). Catalysed by pyrroline-5-carboxylate reductase: proC.
- L-Proline <=> (S)-1-Pyrroline-5-carboxylate. L-Proline + Quinone <=> (S)-1-Pyrroline-5-carboxylate + Hydroquinone (R01253, EC 1.5.5.2). Catalysed by RHH-type transcriptional regulator, proline utilization regulon repressor / proline dehydrogenase / delta 1-pyrroline-5-carboxylate dehydrogenase: H7A79_1940.
- Links D-Glyceraldehyde and D-Glycerate. D-Glyceraldehyde + NAD+ + H2O <=> D-Glycerate + NADH + H+ (R01752, EC 1.2.1.3). Catalysed by aldehyde dehydrogenase (NAD+): H7A79_2108.
- CDP-diacylglycerol <=> Phosphatidylserine. CDP-diacylglycerol + L-Serine <=> CMP + Phosphatidylserine (R01800, EC 2.7.8.8). Catalysed by CDP-diacylglycerol---serine O-phosphatidyltransferase: pssA (H7A79_0848).
- Phosphatidylserine <=> Phosphatidylethanolamine. Phosphatidylserine <=> Phosphatidylethanolamine + CO2 (R02055, EC 4.1.1.65). Catalysed by phosphatidylserine decarboxylase: H7A79_0927.
- Phosphatidate <=> CDP-diacylglycerol. CTP + Phosphatidate <=> Diphosphate + CDP-diacylglycerol (R01799, EC 2.7.7.41). Catalysed by phosphatidate cytidylyltransferase: H7A79_2344.
- Phosphatidate <=> 1-Acyl-sn-glycerol 3-phosphate. Phosphatidate + CoA <=> 1-Acyl-sn-glycerol 3-phosphate + Acyl-CoA (R02241, EC 2.3.1.51). Catalysed by 1-acyl-sn-glycerol-3-phosphate acyltransferase: H7A79_0265, H7A79_1591, H7A79_2431.
- 1,2-Diacyl-sn-glycerol <=> Phosphatidate. ATP + 1,2-Diacyl-sn-glycerol <=> ADP + Phosphatidate (R02240, EC 2.7.1.107). Catalysed by diacylglycerol kinase (ATP): H7A79_0162.
- Phosphatidylcholine <=> (9Z,12Z,15Z)-Octadecatrienoic acid. Phosphatidylcholine + H2O <=> 1-Acyl-sn-glycero-3-phosphocholine + (9Z,12Z,15Z)-Octadecatrienoic acid (R07859, EC 3.1.1.4). Catalysed by phospholipase A1/A2: H7A79_2704.
- Phosphatidylcholine <=> (9Z,12Z,15Z)-Octadecatrienoic acid. Phosphatidylcholine + H2O <=> 2-Acyl-sn-glycero-3-phosphocholine + (9Z,12Z,15Z)-Octadecatrienoic acid (R07860, EC 3.1.1.32). Catalysed by phospholipase A1/A2: H7A79_2704; cGAMP-activated phospholipase: H7A79_0729.
- ADP <=> ATP. ATP + NDP <=> ADP + Nucleoside triphosphate (R00331, EC 2.7.4.6). Catalysed by nucleoside-diphosphate kinase: H7A79_0884.
- L-Glutamate 5-semialdehyde <=> L-Glutamyl 5-phosphate. L-Glutamate 5-semialdehyde + Orthophosphate + NADP+ <=> L-Glutamyl 5-phosphate + NADPH + H+ (R03313, EC 1.2.1.41). Catalysed by glutamate-5-semialdehyde dehydrogenase: proA (H7A79_2652).
- L-Ornithine <=> Putrescine. L-Ornithine <=> Putrescine + CO2 (R00670, EC 4.1.1.17). Catalysed by ornithine decarboxylase: H7A79_2299.
- S-Adenosylmethioninamine + Putrescine <=> Spermidine. S-Adenosylmethioninamine + Putrescine <=> 5'-Methylthioadenosine + Spermidine (R01920, EC 2.5.1.16). Catalysed by spermidine synthase: H7A79_0534.
- sn-Glycerol 3-phosphate <=> Glycerone phosphate. sn-Glycerol 3-phosphate + NAD+ <=> Glycerone phosphate + NADH + H+ (R00842, EC 1.1.1.94). Catalysed by glycerol-3-phosphate dehydrogenase (NAD(P)+): H7A79_2541.
- sn-Glycerol 3-phosphate <=> Glycerone phosphate. sn-Glycerol 3-phosphate + NADP+ <=> Glycerone phosphate + NADPH + H+ (R00844, EC 1.1.1.94). Catalysed by glycerol-3-phosphate dehydrogenase (NAD(P)+): H7A79_2541.
- sn-Glycerol 3-phosphate <=> Glycerone phosphate. sn-Glycerol 3-phosphate + FAD <=> Glycerone phosphate + FADH2 (R00848, EC 1.1.5.3). Catalysed by glycerol-3-phosphate dehydrogenase: H7A79_1727.
- sn-Glycerol 3-phosphate <=> 1-Acyl-sn-glycerol 3-phosphate. Acyl phosphate + sn-Glycerol 3-phosphate <=> 1-Acyl-sn-glycerol 3-phosphate + Orthophosphate (R12241, EC 2.3.1.275). Catalysed by acyl phosphate:glycerol-3-phosphate acyltransferase: plsY (H7A79_0138).
- D-Ribulose 5-phosphate <=> D-Xylulose 5-phosphate (R01529, EC 5.1.3.1). Catalysed by ribulose-phosphate 3-epimerase: rpe (H7A79_1234).
- 2-Polyprenyl-6-methoxy-1,4-benzoquinone <=> 2-Polyprenyl-3-methyl-6-methoxy-1,4-benzoquinone. 2-Polyprenyl-6-methoxy-1,4-benzoquinone + S-Adenosyl-L-methionine <=> 2-Polyprenyl-3-methyl-6-methoxy-1,4-benzoquinone + S-Adenosyl-L-homocysteine (R08774). Catalysed by demethylmenaquinone methyltransferase / 2-methoxy-6-polyprenyl-1,4-benzoquinol methylase: H7A79_0933.
- D-Fructose 1,6-bisphosphate <=> Glycerone phosphate + D-Glyceraldehyde 3-phosphate (R01068, EC 4.1.2.13). Catalysed by fructose-bisphosphate aldolase, class II: fba (H7A79_1851).
- D-Glyceraldehyde 3-phosphate <=> Glycerone phosphate (R01015, EC 5.3.1.1). Catalysed by triosephosphate isomerase (TIM): tpiA (H7A79_1760).
- D-Glyceraldehyde 3-phosphate <=> 3-Phospho-D-glyceroyl phosphate. D-Glyceraldehyde 3-phosphate + Orthophosphate + NAD+ <=> 3-Phospho-D-glyceroyl phosphate + NADH + H+ (R01061, EC 1.2.1.12). Catalysed by glyceraldehyde 3-phosphate dehydrogenase (phosphorylating): gap (H7A79_1276), gap (H7A79_2209).
- D-Glyceraldehyde 3-phosphate + D-Fructose 6-phosphate <=> D-Erythrose 4-phosphate + D-Xylulose 5-phosphate. D-Fructose 6-phosphate + D-Glyceraldehyde 3-phosphate <=> D-Erythrose 4-phosphate + D-Xylulose 5-phosphate (R01067, EC 2.2.1.1). Catalysed by transketolase: tkt (H7A79_0857).
- D-Glyceraldehyde 3-phosphate + Sedoheptulose 7-phosphate <=> D-Xylulose 5-phosphate + D-Ribose 5-phosphate. Sedoheptulose 7-phosphate + D-Glyceraldehyde 3-phosphate <=> D-Ribose 5-phosphate + D-Xylulose 5-phosphate (R01641, EC 2.2.1.1). Catalysed by transketolase: tkt.
- D-Ribose 5-phosphate <=> 5-Phospho-alpha-D-ribose 1-diphosphate. ATP + D-Ribose 5-phosphate <=> AMP + 5-Phospho-alpha-D-ribose 1-diphosphate (R01049, EC 2.7.6.1). Catalysed by ribose-phosphate pyrophosphokinase: prs (H7A79_1407).
- D-Ribose 5-phosphate <=> D-Ribulose 5-phosphate (R01056, EC 5.3.1.6). Catalysed by ribose 5-phosphate isomerase A: rpiA (H7A79_1430).
- D-Glyceraldehyde 3-phosphate + Sedoheptulose 7-phosphate <=> D-Erythrose 4-phosphate + D-Fructose 6-phosphate. Sedoheptulose 7-phosphate + D-Glyceraldehyde 3-phosphate <=> D-Erythrose 4-phosphate + D-Fructose 6-phosphate (R08575, EC 2.2.1.2). Catalysed by transaldolase: tal (H7A79_2757).
- D-Fructose 6-phosphate <=> D-Fructose 1,6-bisphosphate. D-Fructose 1,6-bisphosphate + H2O <=> D-Fructose 6-phosphate + Orthophosphate (R00762, EC 3.1.3.11). Catalysed by fructose-1,6-bisphosphatase I: H7A79_0299.
- 2-Oxoadipate <=> Glutaryl-CoA. 2-Oxoadipate + CoA + NAD+ <=> Glutaryl-CoA + CO2 + NADH + H+ (R01933, EC 1.2.1.-). Catalysed by dihydrolipoyl dehydrogenase: lpdA, H7A79_0365; 2-oxoglutarate dehydrogenase E2 component (dihydrolipoamide succinyltransferase): sucB.
- Indole <=> L-Tryptophan. L-Serine + Indole <=> L-Tryptophan + H2O (R00674, EC 4.2.1.20). Catalysed by tryptophan synthase alpha chain: trpA; tryptophan synthase beta chain: trpB.
- L-Arginine <=> Agmatine. L-Arginine <=> Agmatine + CO2 (R00566, EC 4.1.1.19). Catalysed by arginine decarboxylase: speA (H7A79_0592).
- Agmatine <=> Putrescine. Agmatine + H2O <=> Putrescine + Urea (R01157, EC 3.5.3.11). Catalysed by agmatinase: speB (H7A79_1449).
- Prephenate <=> 3-(4-Hydroxyphenyl)pyruvate. Prephenate + NAD+ <=> 3-(4-Hydroxyphenyl)pyruvate + CO2 + NADH + H+ (R01728, EC 1.3.1.12). Catalysed by prephenate dehydrogenase: H7A79_0827.
- Isocitrate <=> Oxalosuccinate. Isocitrate + NADP+ <=> Oxalosuccinate + NADPH + H+ (R01899, EC 1.1.1.42). Catalysed by isocitrate dehydrogenase: icd (H7A79_1058).
- Oxalosuccinate <=> 2-Oxoglutarate. Oxalosuccinate <=> 2-Oxoglutarate + CO2 (R00268, EC 1.1.1.42). Catalysed by isocitrate dehydrogenase: icd.
- (S)-Malate <=> Fumarate. (S)-Malate <=> Fumarate + H2O (R01082, EC 4.2.1.2). Catalysed by fumarate hydratase, class I: H7A79_2610; fumarate hydratase, class II: fumC (H7A79_2612).
- D-Glucose 1-phosphate <=> alpha-D-Glucose 6-phosphate (R00959, EC 5.4.2.2). Catalysed by phosphomannomutase / phosphoglucomutase: H7A79_0309.
- alpha-D-Glucose 6-phosphate <=> beta-D-Glucose 6-phosphate (R02739, EC 5.3.1.9). Catalysed by glucose-6-phosphate isomerase: H7A79_0564, H7A79_2516.
- beta-D-Glucose 6-phosphate <=> D-Glucono-1,5-lactone 6-phosphate. beta-D-Glucose 6-phosphate + NADP+ <=> D-Glucono-1,5-lactone 6-phosphate + NADPH + H+ (R02736, EC 1.1.1.363, 1.1.1.49). Catalysed by glucose-6-phosphate 1-dehydrogenase: zwf (H7A79_0568).
- D-Glucono-1,5-lactone 6-phosphate <=> 6-Phospho-D-gluconate. D-Glucono-1,5-lactone 6-phosphate + H2O <=> 6-Phospho-D-gluconate (R02035, EC 3.1.1.31). Catalysed by 6-phosphogluconolactonase: pgl (H7A79_0567).
- 6-Phospho-D-gluconate <=> D-Ribulose 5-phosphate. 6-Phospho-D-gluconate + NADP+ <=> D-Ribulose 5-phosphate + CO2 + NADPH + H+ (R01528, EC 1.1.1.44). Catalysed by 6-phosphogluconate dehydrogenase: gnd (H7A79_2156).
- 6-Phospho-D-gluconate <=> D-Ribulose 5-phosphate. 6-Phospho-D-gluconate + NAD+ <=> D-Ribulose 5-phosphate + CO2 + NADH + H+ (R10221, EC 1.1.1.343). Catalysed by 6-phosphogluconate dehydrogenase: gnd.
- beta-D-Glucose 6-phosphate <=> D-Glucono-1,5-lactone 6-phosphate. beta-D-Glucose 6-phosphate + NAD+ <=> D-Glucono-1,5-lactone 6-phosphate + NADH + H+ (R10907, EC 1.1.1.363). Catalysed by glucose-6-phosphate 1-dehydrogenase: zwf.
- alpha-D-Glucose 6-phosphate <=> beta-D-Fructose 6-phosphate (R02740, EC 5.3.1.9). Catalysed by glucose-6-phosphate isomerase: H7A79_0564, H7A79_2516.
- alpha-D-Glucose 6-phosphate <=> D-Fructose 6-phosphate (R13199, EC 5.3.1.9). Catalysed by glucose-6-phosphate isomerase: H7A79_0564, H7A79_2516.
- D-Glucose 1-phosphate <=> D-Glucose 6-phosphate (R08639, EC 5.4.2.2). Catalysed by phosphomannomutase / phosphoglucomutase: H7A79_0309.
- D-Glucose 6-phosphate <=> D-Glucose. ATP + D-Glucose <=> ADP + D-Glucose 6-phosphate (R00299, EC 2.7.1.2). Catalysed by glucokinase: glk (H7A79_0566).
- D-Gluconic acid <=> 6-Phospho-D-gluconate. ATP + D-Gluconic acid <=> ADP + 6-Phospho-D-gluconate (R01737, EC 2.7.1.12). Catalysed by gluconokinase: H7A79_1574.
- D-Glucose 6-phosphate <=> D-Fructose 6-phosphate (R00771, EC 5.3.1.9). Catalysed by glucose-6-phosphate isomerase: H7A79_0564, H7A79_2516.
- 1D-myo-Inositol 3-phosphate <=> myo-Inositol. 1D-myo-Inositol 3-phosphate + H2O <=> myo-Inositol + Orthophosphate (R01187, EC 3.1.3.25). Catalysed by myo-inositol-1(or 4)-monophosphatase: H7A79_0591, H7A79_0650.
- Starch <=> D-Glucose 1-phosphate. Starch + Orthophosphate <=> Amylose + D-Glucose 1-phosphate (R02111, EC 2.4.1.1). Catalysed by glycogen phosphorylase: glgP (H7A79_1432).
- alpha,alpha-Trehalose <=> D-Glucose. alpha,alpha-Trehalose + H2O <=> 2 D-Glucose (R00010, EC 3.2.1.28). Catalysed by alpha,alpha-trehalase: H7A79_2017.
- L-Homoserine <=> O-Succinyl-L-homoserine. Succinyl-CoA + L-Homoserine <=> CoA + O-Succinyl-L-homoserine (R01777, EC 2.3.1.46). Catalysed by homoserine O-acetyltransferase/O-succinyltransferase: metX (H7A79_1479).
- Succinate <=> Fumarate. Quinone + Succinate <=> Hydroquinone + Fumarate (R02164, EC 1.3.5.1). Catalysed by succinate dehydrogenase flavoprotein subunit: sdhA (H7A79_0547); succinate dehydrogenase iron-sulfur subunit: H7A79_0548; succinate dehydrogenase cytochrome b subunit: sdhC (H7A79_0545); succinate dehydrogenase membrane anchor subunit: sdhD (H7A79_0546); succinate dehydrogenase flavoprotein subunit: frdA (H7A79_0114); succinate dehydrogenase iron-sulfur subunit: H7A79_0115; succinate dehydrogenase subunit C: H7A79_0116; succinate dehydrogenase subunit D: H7A79_0117.
- Succinate <=> Succinyl-CoA. Succinyl-CoA + Acetate <=> Acetyl-CoA + Succinate (R10343, EC 2.8.3.18). Catalysed by succinyl-CoA:acetate CoA-transferase: H7A79_1424.
- L-Threonine <=> Glycine. L-Threonine <=> Glycine + Acetaldehyde (R00751, EC 4.1.2.48). Catalysed by threonine aldolase: H7A79_2139.
- L-Threonine <=> 2-Oxobutanoate. L-Threonine <=> 2-Oxobutanoate + Ammonia (R00996, EC 4.3.1.19). Catalysed by threonine dehydratase: ilvA.
- Fe-coproporphyrin III <=> Coproporphyrin III. Fe-coproporphyrin III + 2 H+ <=> Coproporphyrin III + Fe2+ (R11329, EC 4.99.1.9). Catalysed by protoporphyrin/coproporphyrin ferrochelatase: hemH.
- Aminofructose 6-phosphate <=> Iminoerythrose 4-phosphate. Aminofructose 6-phosphate + D-Ribose 5-phosphate <=> Iminoerythrose 4-phosphate + Sedoheptulose 7-phosphate (R06590, EC 2.2.1.1). Catalysed by transketolase: tkt.
- AMP <=> ADP. ATP + AMP <=> 2 ADP (R00127, EC 2.7.4.3). Catalysed by adenylate kinase: H7A79_1440.
- IMP <=> 1-(5'-Phosphoribosyl)-5-formamido-4-imidazolecarboxamide. IMP + H2O <=> 1-(5'-Phosphoribosyl)-5-formamido-4-imidazolecarboxamide (R01127, EC 3.5.4.10). Catalysed by phosphoribosylaminoimidazolecarboxamide formyltransferase / IMP cyclohydrolase: purH (H7A79_0012).
- IMP <=> Xanthosine 5'-phosphate. IMP + NAD+ + H2O <=> Xanthosine 5'-phosphate + NADH + H+ (R01130, EC 1.1.1.205). Catalysed by IMP dehydrogenase: guaB (H7A79_1523).
- Xanthosine 5'-phosphate <=> Xanthine. Xanthosine 5'-phosphate + Diphosphate <=> Xanthine + 5-Phospho-alpha-D-ribose 1-diphosphate (R02142, EC 2.4.2.8). Catalysed by hypoxanthine phosphoribosyltransferase: H7A79_0043.
- Xanthosine 5'-phosphate <=> Xanthosine. Xanthosine 5'-phosphate + H2O <=> Xanthosine + Orthophosphate (R02719, EC 3.1.3.5). Catalysed by 5'/3'-nucleotidase: surE (H7A79_2370).
- L-Asparagine <=> L-Aspartate. L-Asparagine + H2O <=> L-Aspartate + Ammonia (R00485, EC 3.5.1.1). Catalysed by L-asparaginase: H7A79_1221.
- (S)-Lactate <=> Pyruvate. (S)-Lactate + NAD+ <=> Pyruvate + NADH + H+ (R00703, EC 1.1.1.27). Catalysed by L-lactate dehydrogenase: H7A79_1879.
- Ethanol <=> Acetaldehyde. Ethanol + NADP+ <=> Acetaldehyde + NADPH + H+ (R00746, EC 1.1.1.2). Catalysed by alcohol dehydrogenase (NADP+): H7A79_1423.
- Ethanol <=> Acetaldehyde. Ethanol + NAD+ <=> Acetaldehyde + NADH + H+ (R00754, EC 1.1.1.1). Catalysed by acetaldehyde dehydrogenase / alcohol dehydrogenase: H7A79_0951; alcohol dehydrogenase, propanol-preferring: H7A79_0379.
- 5-Phosphoribosylamine <=> 5-Phospho-alpha-D-ribose 1-diphosphate. 5-Phosphoribosylamine + Diphosphate + L-Glutamate <=> L-Glutamine + 5-Phospho-alpha-D-ribose 1-diphosphate + H2O (R01072, EC 2.4.2.14). Catalysed by amidophosphoribosyltransferase: purF (H7A79_1288).
- L-Leucine <=> 4-Methyl-2-oxopentanoate. L-Leucine + 2-Oxoglutarate <=> 4-Methyl-2-oxopentanoate + L-Glutamate (R01090, EC 2.6.1.42). Catalysed by branched-chain amino acid aminotransferase: ilvE.
- alpha-D-Glucose <=> beta-D-Glucose (R01602, EC 5.1.3.3). Catalysed by aldose 1-epimerase: H7A79_1165.
- beta-D-Glucose <=> beta-D-Glucose 6-phosphate. ATP + beta-D-Glucose <=> ADP + beta-D-Glucose 6-phosphate (R01600, EC 2.7.1.2). Catalysed by glucokinase: glk.
- Apo-[acyl-carrier protein] <=> Acyl-carrier protein. CoA + Apo-[acyl-carrier protein] <=> Adenosine 3',5'-bisphosphate + Acyl-carrier protein (R01625, EC 2.7.8.7). Catalysed by holo-[acyl-carrier protein] synthase: acpS (H7A79_0359).
- alpha-D-Glucose <=> alpha-D-Glucose 6-phosphate. ATP + alpha-D-Glucose <=> ADP + alpha-D-Glucose 6-phosphate (R01786, EC 2.7.1.2). Catalysed by glucokinase: glk.
- 5-Phosphoribosylamine <=> 5'-Phosphoribosylglycinamide. ATP + 5-Phosphoribosylamine + Glycine <=> ADP + Orthophosphate + 5'-Phosphoribosylglycinamide (R04144, EC 6.3.4.13). Catalysed by phosphoribosylamine---glycine ligase: purD (H7A79_2141).
- 5'-Phosphoribosylglycinamide <=> 5'-Phosphoribosyl-N-formylglycinamide. 10-Formyltetrahydrofolate + 5'-Phosphoribosylglycinamide <=> Tetrahydrofolate + 5'-Phosphoribosyl-N-formylglycinamide (R04325, EC 2.1.2.2). Catalysed by phosphoribosylglycinamide formyltransferase 1: purN (H7A79_0448).
- 5'-Phosphoribosyl-N-formylglycinamide <=> 2-(Formamido)-N1-(5'-phosphoribosyl)acetamidine. ATP + 5'-Phosphoribosyl-N-formylglycinamide + L-Glutamine + H2O <=> ADP + Orthophosphate + 2-(Formamido)-N1-(5'-phosphoribosyl)acetamidine + L-Glutamate (R04463, EC 6.3.5.3). Catalysed by phosphoribosylformylglycinamidine synthase: purL (H7A79_0681).
- 2-(Formamido)-N1-(5'-phosphoribosyl)acetamidine <=> Aminoimidazole ribotide. ATP + 2-(Formamido)-N1-(5'-phosphoribosyl)acetamidine <=> ADP + Orthophosphate + Aminoimidazole ribotide (R04208, EC 6.3.3.1). Catalysed by phosphoribosylformylglycinamidine cyclo-ligase: purM (H7A79_0403).
- Aminoimidazole ribotide <=> 5-Carboxyamino-1-(5-phospho-D-ribosyl)imidazole. ATP + Aminoimidazole ribotide + HCO3- <=> ADP + Orthophosphate + 5-Carboxyamino-1-(5-phospho-D-ribosyl)imidazole (R07404, EC 6.3.4.18). Catalysed by 5-(carboxyamino)imidazole ribonucleotide synthase: purK (H7A79_1444).
- 5-Carboxyamino-1-(5-phospho-D-ribosyl)imidazole <=> 1-(5-Phospho-D-ribosyl)-5-amino-4-imidazolecarboxylate (R07405, EC 5.4.99.18). Catalysed by 5-(carboxyamino)imidazole ribonucleotide mutase: purE (H7A79_1482).
- 1-(5-Phospho-D-ribosyl)-5-amino-4-imidazolecarboxylate <=> 1-(5'-Phosphoribosyl)-5-amino-4-(N-succinocarboxamide)-imidazole. ATP + 1-(5-Phospho-D-ribosyl)-5-amino-4-imidazolecarboxylate + L-Aspartate <=> ADP + Orthophosphate + 1-(5'-Phosphoribosyl)-5-amino-4-(N-succinocarboxamide)-imidazole (R04591, EC 6.3.2.6). Catalysed by phosphoribosylaminoimidazole-succinocarboxamide synthase: purC (H7A79_0835).
- 1-(5'-Phosphoribosyl)-5-amino-4-(N-succinocarboxamide)-imidazole <=> 1-(5'-Phosphoribosyl)-5-amino-4-imidazolecarboxamide. 1-(5'-Phosphoribosyl)-5-amino-4-(N-succinocarboxamide)-imidazole <=> Fumarate + 1-(5'-Phosphoribosyl)-5-amino-4-imidazolecarboxamide (R04559, EC 4.3.2.2). Catalysed by adenylosuccinate lyase: purB (H7A79_2317).
- 1-(5'-Phosphoribosyl)-5-amino-4-imidazolecarboxamide <=> 1-(5'-Phosphoribosyl)-5-formamido-4-imidazolecarboxamide. 10-Formyltetrahydrofolate + 1-(5'-Phosphoribosyl)-5-amino-4-imidazolecarboxamide <=> Tetrahydrofolate + 1-(5'-Phosphoribosyl)-5-formamido-4-imidazolecarboxamide (R04560, EC 2.1.2.3). Catalysed by phosphoribosylaminoimidazolecarboxamide formyltransferase / IMP cyclohydrolase: purH.
- 2-Octaprenyl-6-methoxy-1,4-benzoquinone <=> 2-Octaprenyl-3-methyl-6-methoxy-1,4-benzoquinone. 2-Octaprenyl-6-methoxy-1,4-benzoquinone + S-Adenosyl-L-methionine <=> 2-Octaprenyl-3-methyl-6-methoxy-1,4-benzoquinone + S-Adenosyl-L-homocysteine (R04990). Catalysed by demethylmenaquinone methyltransferase / 2-methoxy-6-polyprenyl-1,4-benzoquinol methylase: H7A79_0933.
- 2-Octaprenyl-3-methyl-5-hydroxy-6-methoxy-1,4-benzoquinone <=> Ubiquinone-8. 2-Octaprenyl-3-methyl-5-hydroxy-6-methoxy-1,4-benzoquinone + S-Adenosyl-L-methionine <=> Ubiquinone-8 + S-Adenosyl-L-homocysteine (R05614, EC 2.1.1.64). Catalysed by 2-polyprenyl-6-hydroxyphenyl methylase / 3-demethylubiquinone-9 3-methyltransferase: ubiG.
- UDP-glucose <=> D-Glucose 1-phosphate. UTP + D-Glucose 1-phosphate <=> Diphosphate + UDP-glucose (R00289, EC 2.7.7.9). Catalysed by UTP--glucose-1-phosphate uridylyltransferase: galU (H7A79_0357).
- D-Fructose <=> D-Fructose 6-phosphate. ATP + D-Fructose <=> ADP + D-Fructose 6-phosphate (R00760, EC 2.7.1.4). Catalysed by fructokinase: H7A79_1426.
- Prephytoene diphosphate <=> all-trans-Phytoene + Diphosphate (R07270, EC 2.5.1.32). Catalysed by 15-cis-phytoene synthase: hpnD.
- Enzyme N6-(dihydrolipoyl)lysine + NAD+ <=> Enzyme N6-(lipoyl)lysine + NADH + H+ (R07618, EC 1.8.1.4). Catalysed by dihydrolipoyl dehydrogenase: lpdA, H7A79_0365.

Other genes on the map
- plsX (H7A79_2507): fatty acid/phospholipid synthesis protein PlsX [K03621; EC 2.3.1.274]

Modules complete in this genome
- Valine/isoleucine biosynthesis, pyruvate => valine / 2-oxobutanoate => isoleucine (M00019)
- Cysteine biosynthesis, serine => cysteine (M00021)
- Shikimate pathway, phosphoenolpyruvate + erythrose-4P => chorismate (M00022)
- Tryptophan biosynthesis, chorismate => tryptophan (M00023)
- Phenylalanine biosynthesis, chorismate => phenylpyruvate => phenylalanine (M00024)
- Histidine biosynthesis, PRPP => histidine (M00026)
- Glyoxylate cycle (M00012)
- Threonine biosynthesis, aspartate => homoserine => threonine (M00018)
- Heme biosynthesis, plants and bacteria, glutamate => heme (M00121)
- Leucine biosynthesis, 2-oxoisovalerate => 2-oxoisocaproate (M00432)
- dTDP-L-Rha biosynthesis, Glc-1P => dTDP-L-Rha (M00793)
